Cardiolipin Biosynthesis CL(10:0/10:0/18:1(9Z)/26:1(11Z)) (PW003615)

Organism: Saccharomyces cerevisiae S288C
Source: YMDB

Reactions of these enzymes among the pathway's metabolites:
1. PA(10:0/10:0) + Hydrogen Ion + Cytidine triphosphate => Pyrophosphate + CDP-DG(10:0/10:0); enzyme: Phosphatidate cytidylyltransferase (CDS1), Phosphatidate cytidylyltransferase, mitochondrial (TAM41)
2. CDP-DG(10:0/10:0) + Glycerol 3-phosphate => PGP(10:0/10:0) + hydron + Cytidine monophosphate; enzyme: CDP-diacylglycerol--glycerol-3-phosphate 3-phosphatidyltransferase (PGS1)
3. PGP(10:0/10:0) + water => phosphate + PG(10:0/10:0); enzyme: Phosphatidylglycerophosphatase GEP4, mitochondrial (GEP4)
4. PG(10:0/10:0) + CDP-DG(18:1(9Z)/26:1(11Z)) => Cytidine monophosphate + Hydrogen Ion + CL(10:0/10:0/18:1(9Z)/26:1(11Z)); enzyme: Cardiolipin synthase (CRD1)
5. CL(10:0/10:0/18:1(9Z)/26:1(11Z)) => 1-MLCL(0:0/10:0/10:0/18:1(9Z)); enzyme: Cld1p (N1P9W4)
6. 2-MLCL(10:0/10:0/18:1(9Z)/0:0) => CL(10:0/10:0/18:1(9Z)/26:1(11Z)); enzyme: Taz1p (N1NWI7)

Proteins:
Probable 1-acyl-sn-glycerol-3-phosphate acyltransferase (SLC1, YDL052C, P33333); Glycerol-3-phosphate O-acyltransferase 1 (GPT1, YBL011W, P32784); Glycerol-3-phosphate O-acyltransferase 2 (GPT2, YKR067W, P36148); Lysophospholipid acyltransferase (ALE1, YOR175C, Q08548); CDP-diacylglycerol--glycerol-3-phosphate 3-phosphatidyltransferase (PGS1, YCL004W, P25578); Phosphatidate cytidylyltransferase (CDS1, YBR029C, P38221); Cardiolipin synthase (CRD1, YDL142C, Q07560); Lipase 5 (TGL5, YOR081C, Q12043); Lipase 4 (TGL4, YKR089C, P36165); Phosphatidylglycerophosphatase GEP4, mitochondrial (GEP4, YHR100C, P38812); Taz1p (N1NWI7); Cld1p (N1P9W4); Mitochondrial distribution and morphology protein 35 (MDM35, YKL053C-A, O60200); Mitochondrial distribution and morphology protein 10 (MDM10, YAL010C, P18409); Maintenance of mitochondrial morphology protein 1 (MMM1, YLL006W, P41800); Mitochondrial distribution and morphology protein 34 (MDM34, YGL219C, P53083); Phosphatidate cytidylyltransferase, mitochondrial (TAM41, YGR046W, P53230); Protein UPS1, mitochondrial (UPS1, YLR193C, Q05776); Lysophosphatidic acid:oleoyl-CoA acyltransferase 1 (LOA1, YPR139C, Q06508); Mitochondrial distribution and morphology protein 12 (MDM12, YOL009C, Q92328)

Metabolites:
Coenzyme A; Glycerol 3-phosphate; Pyrophosphate; LPA(16:0/0:0); Cytidine triphosphate; Palmityl-CoA; Dihydroxyacetone phosphate; Cytidine monophosphate; NADPH; NADP; hexadec-2-enoyl-CoA; palmitoyl-CoA; hydron; water; phosphate; PA(16:0/16:1(9Z)); CL(10:0/10:0/18:1(9Z)/26:1(11Z)); 1-MLCL(0:0/10:0/10:0/18:1(9Z)); 2-MLCL(10:0/10:0/18:1(9Z)/0:0); CDP-DG(10:0/10:0); CDP-DG(18:1(9Z)/26:1(11Z)); PA(10:0/10:0); Glycerone phosphate; PG(10:0/10:0); PGP(10:0/10:0)